One subsystem of Path2Models BMID000000142407, a genome-scale metabolic model of Helicobacter pylori (strain ATCC 700392 / 26695): 2 reactions and 2 genes.
The model assigns no subsystems; reactions are grouped by the KEGG pathway of their KEGG reaction, so a group may be only a fragment of its pathway. Arrows are two-way because the pipeline did not curate directions.

- D-xylulose 5-phosphate(2-) <=> D-ribulose 5-phosphate(2-) in the intracellular. D-Ribulose-5-phosphate 3-epimerase (EC 5.1.3.1), encoded by C694_07155.
- H(+) + diphosphate(3-) + UDP-D-glucose(2-) <=> H(+) + UTP (3-) + alpha-D-glucose 1-phosphate(2-) in the intracellular. UTP:alpha-D-glucose-1-phosphate uridylyltransferase (EC 2.7.7.9), encoded by C694_03340.

Subsystem: Pentose and glucuronate interconversions